One subsystem of Gut microbiome atlas model msp_0585, a genome-scale metabolic model of Methanobrevibacter smithii 1 (metagenomic species pangenome msp_0585): 41 reactions.
The model file names no subsystems; reactions are grouped by the subsystem or pathway that their identifiers have in BiGG, VMH, KEGG or MetaCyc, so a group may be only a fragment of its pathway.

1. 5-Aminolevulinate hydro-lyase(adding 5-aminolevulinate and, EC 4.2.1.24
   2 5-Aminolevulinate → 2 H2O + H+ + Porphobilinogen  (cytosol)

2. Porphobilinogen ammonia-lyase (polymerizing), EC 2.5.1.61, 4.3.1.8
   H2O + 4 Porphobilinogen → 4 NH3 + Hydroxymethylbilane  (cytosol)

3. Hydroxymethylbilane hydro-lyase(cyclizing), EC 4.2.1.75
   Hydroxymethylbilane ⇌ H2O + UroporphyrinogenIII  (cytosol)

4. S-Adenosyl-L-methionine:uroporphyrin-III C-methyltransferase, EC 2.1.1.107
   2 S-Adenosyl-L-methionine + UroporphyrinogenIII ⇌ 2 S-Adenosyl-homocysteine + 2 H+ + Precorrin 2  (cytosol)

5. S-Adenosyl-L-methionine:precorrin-4 C20-methyltransferase, EC 2.1.1.130
   S-Adenosyl-L-methionine + H+ + Precorrin 2 ⇌ S-Adenosyl-homocysteine + Precorrin 3A  (cytosol)

6. S-Adenosyl-L-methionine:precorrin-3B C17-methyltransferase, EC 2.1.1.131
   S-Adenosyl-L-methionine + Precorrin 3B ⇌ S-Adenosyl-homocysteine + 2 H+ + Precorrin 4  (cytosol)

7. S-adenosyl-L-methionine:precorrin-4 C11 methyltransferase, EC 2.1.1.133
   S-Adenosyl-L-methionine + Precorrin 4 ⇌ S-Adenosyl-homocysteine + H+ + Precorrin 5  (cytosol)

8. precorrin-3B C17-methyltransferase, EC 2.1.1.131
   S-Adenosyl-L-methionine + Cobalt-precorrin 3 ⇌ S-Adenosyl-homocysteine + H+ + Cobalt-precorrin 4  (cytosol)

9. cobalt-precorrin-4 methyltransferase, EC 2.1.1.133
   S-Adenosyl-L-methionine + Cobalt-precorrin 4 ⇌ S-Adenosyl-homocysteine + Cobalt-precorrin 5  (cytosol)

10. rxn07587, EC 2.1.1.195
   S-Adenosyl-homocysteine + H+ + Cobalt-precorrin 6 → S-Adenosyl-L-methionine + Cobalt-precorrin 5B  (cytosol)

11. coproporphyrinogen-III:S-adenosyl-L-methionine, EC 1.3.99.22
   2 S-Adenosyl-L-methionine + CoproporphyrinogenIII ⇌ 2 CO2 + 2 L-Methionine + ProtoporphyrinogenIX + 2 5'-Deoxyadenosine  (cytosol)

12. S-adenosyl-L-methionine:cobalt-factor-II C20-methyltransferase, EC 2.1.1.151
   S-Adenosyl-L-methionine + Cobalt-precorrin 2 ⇌ S-Adenosyl-homocysteine + Cobalt-factor III  (cytosol)

13. rxn07588, EC 2.1.1.-, 2.1.1.132
   S-Adenosyl-homocysteine + H+ + Cobalt-precorrin 7 → S-Adenosyl-L-methionine + Cobalt-precorrin 6B  (cytosol)

14. precorrin-6A reductase, EC 1.3.1.54
   NADPH + H+ + Cobalt-precorrin 6 ⇌ NADP + Cobalt-precorrin 6B  (cytosol)

15. rxn07589, EC 2.1.1.196
   CO2 + S-Adenosyl-homocysteine + Cobalt-precorrin 8 → S-Adenosyl-L-methionine + Cobalt-precorrin 7  (cytosol)

16. rxn07586, EC 3.7.1.12
   H+ + Acetaldehyde + Cobalt-precorrin 5B → H2O + Cobalt-precorrin 5  (cytosol)

17. Uroporphyrinogen-III carboxy-lyase, EC 4.1.1.37
   4 H+ + UroporphyrinogenIII ⇌ 4 CO2 + CoproporphyrinogenIII  (cytosol)

18. (S)-4-Amino-5-oxopentanoate 4,5-aminomutase, EC 5.4.3.8
   5-Aminolevulinate ⇌ L-Glutamate1-semialdehyde  (cytosol)

19. L-glutamate-semialdehyde: NADP+, EC 1.2.1.70
   NADPH + H+ + L-Glutamyl-tRNA-Glu ⇌ NADP + L-Glutamate1-semialdehyde + tRNA-Glu  (cytosol)

20. L-Glutamate:tRNA(Glu) ligase (AMP-forming), EC 6.1.1.17, 6.1.1.24
   ATP + L-Glutamate + H+ + tRNA-Glu → PPi + AMP + L-Glutamyl-tRNA-Glu  (cytosol)

21. S-Adenosyl-L-methionine:uroporphyrin-III C-methyltransferase, EC 4.99.1.4
   2 H+ + Siroheme → Sirohydrochlorin + Fe2+  (cytosol)

22. S-Adenosyl-L-methionine:uroporphyrin-III C-methyltransferase, EC 1.3.1.76, 2.1.1.107
   NADH + H+ + Sirohydrochlorin → NAD + Precorrin 2  (cytosol)

23. Nicotinate-nucleotide:dimethylbenzimidazole, EC 2.4.2.21
   Nicotinate ribonucleotide + Dimethylbenzimidazole ⇌ H+ + Niacin + alpha-Ribazole 5'-phosphate  (cytosol)

24. Uroporphyrinogen I carboxy-lyase, EC 4.1.1.37
   4 H+ + UroporphyrinogenI ⇌ 4 CO2 + CoproporphyrinogenI  (cytosol)

25. precorrin-6Y:NADP+ oxidoreductase, EC 1.3.1.54
   NADP + Precorrin 6B ⇌ NADPH + H+ + Precorrin 6A  (cytosol)

26. Precorrin 8X 11,12-methylmutase, EC 5.4.1.2
   H+ + Precorrin 8 ⇌ Hydrogenobyrinate  (cytosol)

27. rxn06887, EC 6.3.5.9
   2 H2O + 2 ATP + 2 L-Glutamine + Hydrogenobyrinate ⇌ 2 ADP + 2 Phosphate + 2 L-Glutamate + 2 H+ + Hydrogenobyrinate diamide  (cytosol)

28. adenosylcobyric acid synthase (glutamine-hydrolysing), EC 6.3.5.10
   4 H2O + 4 ATP + 4 L-Glutamine + Adenosyl cobyrinate diamide ⇌ 4 ADP + 4 Phosphate + 4 L-Glutamate + 4 H+ + Adenosylcobyric acid  (cytosol)

29. rxn06979, EC 6.3.1.-
   2 H2O + 2 ATP + 2 L-Glutamine + Cobyrinate ⇌ 2 ADP + 2 Phosphate + 2 L-Glutamate + 2 H+ + Cob(II)yrinate diamide  (cytosol)

30. cobaltochelatase, EC 6.6.1.2
   H2O + ATP + Co2+ + Hydrogenobyrinate diamide ⇌ ADP + Phosphate + 2 H+ + Cob(II)yrinate diamide  (cytosol)

31. adenosylcobyric acid:(R)-1-aminopropan-2-yl phosphate ligase, EC 6.3.1.10
   ATP + (R)-1-Aminopropan-2-yl phosphate + Adenosylcobyric acid ⇌ ADP + Phosphate + 2 H+ + Adenosyl cobinamide phosphate  (cytosol)

32. Adenosyl cobinamide phosphate guanyltransferase, EC 2.7.7.62
   GTP + H+ + Adenosyl cobinamide phosphate ⇌ PPi + Adenosylcobinamide-GDP  (cytosol)

33. Adenosylcobalamin 5'-phosphate synthase, EC 2.7.8.26
   alpha-Ribazole + Adenosylcobinamide-GDP ⇌ GMP + Calomide  (cytosol)

34. cob(I)alamin adenosyltransferase, EC 2.5.1.17
   ATP + Cbl ⇌ Calomide + Triphosphate  (cytosol)

35. ATP:cob(I)yrinic acid-a,c-diamide Cobeta-adenosyltransferase, EC 2.5.1.17
   Triphosphate + Adenosyl cobyrinate diamide → ATP + Cob(I)yrinate diamide  (cytosol)

36. ATP:cobinamide Cobeta-adenosyltransferase, EC 2.5.1.17
   Triphosphate + Adenosyl cobinamide → ATP + Cobinamide  (cytosol)

37. adenosylcobinamide amidohydrolase, EC 3.5.1.90
   H2O + Adenosyl cobinamide → 1-Aminopropan-2-ol + Adenosylcobyric acid  (cytosol)

38. sirohydrochlorin cobalt-lyase, EC 4.99.1.3
   Cobalt-precorrin 2 → 2 H+ + Co2+ + Sirohydrochlorin  (cytosol)

39. precorrin-8X methylmutase, EC 5.4.1.2
   Cobalt-precorrin 8 ⇌ Cobyrinate  (cytosol)

40. L-threonine-O-3-phosphate carboxy-lyase, EC 4.1.1.81
   H+ + L-Threonine phosphate → CO2 + (R)-1-Aminopropan-2-yl phosphate  (cytosol)

41. adenosylcobyric acid:(R)-1-aminopropan-2-ol ligase (ADP-forming), EC 6.3.1.10
   ADP + Phosphate + H+ + Adenosyl cobinamide → ATP + 1-Aminopropan-2-ol + Adenosylcobyric acid  (cytosol)

Subsystem: Porphyrin and chlorophyll metabolism